GCF_039521305.1 (pascalaldo/bigg_models_data): Redox Metabolism
Organism: an organism or community that the file does not name
3 reactions and 1 gene.
The model file names no subsystems; reactions are grouped by the subsystem or pathway that their identifiers have in BiGG, VMH, KEGG or MetaCyc, so a group may be only a fragment of its pathway.

- 6 Reduced ferredoxin + 8 H+ + Sulfite -> 6 Oxidized ferredoxin + 3 H2O + Hydrogen sulfide in the cytosol. MNXR84814, no gene assigned.
- Carboxymycobactin T (R=8 carbon, final carbon is carboxyl group) [cytosol] + Iron (Fe3+) [extracellular space] -> Iron(III) chelated carboxymycobactin T (R=8 carbon, final carbon is carboxyl group) [cytosol]. CMCBTFL, encoded by CLOINNGCF_039521305_22450. MetaNetX MNXR96798.
- Iron(III) chelated carboxymycobactin T (R=8 carbon, final carbon is carboxyl group) -> Carboxymycobactin T (R=8 carbon, final carbon is carboxyl group) + Iron (Fe3+) + H+ in the cytosol. CMCBTFU, encoded by CLOINNGCF_039521305_22450. MetaNetX MNXR96799.